# Riboflavin metabolism - Chlamydia muridarum Nigg CM972
KEGG pathway cmur00740
Organism: Chlamydia muridarum Nigg CM972 (Prokaryotes > Bacteria > Chlamydiota > Chlamydia)
Derived from the reference map by orthology, which does not show that the pathway is active here.
Class: Metabolism > Metabolism of cofactors and vitamins

[Riboflavin biosynthesis, plants and bacteria, GTP => riboflavin/FMN/FAD (module M00125, partly present)]
Step 1: GTP => 2,5-Diamino-6-(5-phospho-D-ribosylamino)pyrimidin-4(3H)-one. GTP + 4 H2O <=> Formate + 2,5-Diamino-6-(5-phospho-D-ribosylamino)pyrimidin-4(3H)-one + 2 Orthophosphate (R00425, EC 3.5.4.25). Catalysed by 3,4-dihydroxy 2-butanone 4-phosphate synthase / GTP cyclohydrolase II: Y015_00555.
Step 2: 2,5-Diamino-6-(5-phospho-D-ribosylamino)pyrimidin-4(3H)-one => 5-Amino-6-(5'-phosphoribosylamino)uracil. 2,5-Diamino-6-(5-phospho-D-ribosylamino)pyrimidin-4(3H)-one + H2O <=> 5-Amino-6-(5'-phosphoribosylamino)uracil + Ammonia (R03459, EC 3.5.4.26). Catalysed by diaminohydroxyphosphoribosylaminopyrimidine deaminase / 5-amino-6-(5-phosphoribosylamino)uracil reductase: Y015_00550.
Step 3: 5-Amino-6-(5'-phosphoribosylamino)uracil => 5-Amino-6-(5'-phospho-D-ribitylamino)uracil. 5-Amino-6-(5'-phospho-D-ribitylamino)uracil + NADP+ <=> 5-Amino-6-(5'-phosphoribosylamino)uracil + NADPH + H+ (R03458, EC 1.1.1.193). Catalysed by diaminohydroxyphosphoribosylaminopyrimidine deaminase / 5-amino-6-(5-phosphoribosylamino)uracil reductase: Y015_00550.
Step 4: 5-Amino-6-(5'-phospho-D-ribitylamino)uracil => 5-Amino-6-(1-D-ribitylamino)uracil. Reaction R07280. No gene is listed for this step.
Step 5: New starting compound: D-Ribulose 5-phosphate => L-3,4-Dihydroxybutan-2-one 4-phosphate. D-Ribulose 5-phosphate <=> L-3,4-Dihydroxybutan-2-one 4-phosphate + Formate (R07281, EC 4.1.99.12). Catalysed by 3,4-dihydroxy 2-butanone 4-phosphate synthase / GTP cyclohydrolase II: Y015_00555.
Step 6: 5-Amino-6-(1-D-ribitylamino)uracil + L-3,4-Dihydroxybutan-2-one 4-phosphate => 6,7-Dimethyl-8-(D-ribityl)lumazine. 5-Amino-6-(1-D-ribitylamino)uracil + L-3,4-Dihydroxybutan-2-one 4-phosphate <=> 6,7-Dimethyl-8-(D-ribityl)lumazine + 2 H2O + Orthophosphate (R04457, EC 2.5.1.78). Catalysed by 6,7-dimethyl-8-ribityllumazine synthase: Y015_00560.
Step 7: 6,7-Dimethyl-8-(D-ribityl)lumazine => Riboflavin. 2 6,7-Dimethyl-8-(D-ribityl)lumazine <=> Riboflavin + 5-Amino-6-(1-D-ribitylamino)uracil (R00066, EC 2.5.1.9). Catalysed by riboflavin synthase: Y015_03600.
Step 8: Riboflavin => FMN. ATP + Riboflavin <=> ADP + FMN (R00549, EC 2.7.1.26). Catalysed by riboflavin kinase / FMN adenylyltransferase: Y015_01910.
Step 9: FMN => FAD. ATP + FMN <=> Diphosphate + FAD (R00161, EC 2.7.7.2). Catalysed by riboflavin kinase / FMN adenylyltransferase: Y015_01910.

[Further reactions]
Dimethylallyl phosphate + Reduced FMN => Prenylated FMNH2. Dimethylallyl phosphate + Reduced FMN <=> Prenylated FMNH2 + Orthophosphate (R11225, EC 2.5.1.129). Catalysed by flavin prenyltransferase: Y015_02600.

[Compounds on the reference map, across all species]
FAD; GTP; FMN; D-Ribulose 5-phosphate; Dimethylallyl diphosphate; Riboflavin; Ribitol; Reduced riboflavin; 5-Amino-6-(5'-phosphoribosylamino)uracil; 2,5-Diamino-6-(5-phospho-D-ribosylamino)pyrimidin-4(3H)-one; FADH2; Prenol; Lumichrome; Reduced FMN; Dimethylbenzimidazole; 6,7-Dimethyl-8-(D-ribityl)lumazine; 5-Amino-6-(5'-phospho-D-ribitylamino)uracil; 5-Amino-6-(1-D-ribitylamino)uracil; 7-Hydroxy-6-methyl-8-ribityllumazine; L-3,4-Dihydroxybutan-2-one 4-phosphate; 2-Amino-5-formylamino-6-(5-phospho-D-ribosylamino)pyrimidin-4(3H)-one; 2,5-Diamino-6-(5-phospho-D-ribitylamino)pyrimidin-4(3H)-one; Dimethylallyl phosphate; Prenylated FMNH2

[Related pathways]
Pentose phosphate pathway; Purine metabolism; Porphyrin metabolism; Terpenoid backbone biosynthesis
